Fatty Acid Degradation in an organism or community that the file does not name
Subsystem of SRR9275182.asm1 (Gibbons-Lab/2021_microbiome_course_data), a genome-scale metabolic model of an organism or community that the file does not name. It holds 3 reactions and 7 genes.
The model file names no subsystems; reactions are grouped by the subsystem or pathway that their identifiers have in BiGG, VMH, KEGG or MetaCyc, so a group may be only a fragment of its pathway.

- ATP + Coenzyme A + Tetradecanoate (n-C14:0) → AMP + Diphosphate + Tetradecanoyl-CoA (n-C14:0CoA) in the cytosol. Fatty acid  CoA ligase  tetradecanoate, encoded by k141_10_18 or k141_26_125 or k141_46_49 or k141_51_7 or k141_52_11. MetaNetX MNXR99145.
- (S)-3-Hydroxybutanoyl-CoA ⇌ (R)-3-Hydroxybutyryl-CoA in the cytosol. 3 hydroxyacyl CoA dehydratase  3 hydroxybutanoyl CoA, encoded by k141_36_15.
- (R)-3-Hydroxybutyryl-CoA + H2O → (R)-3-Hydroxybutanoate + Coenzyme A + H+ in the cytosol. R hydroxy acyl CoA thioesterase  C40, encoded by k141_26_58.